arsenic detoxification (mammals) in an organism or community that the file does not name
Subsystem of filtered-Reactions.tbl (DriesClose/Validation-PaRMMoSaHN), a genome-scale metabolic model of an organism or community that the file does not name. It holds 11 reactions and 2 genes.

1. Adenosine:phosphate alpha-D-ribosyltransferase, EC 2.4.2.1
   Phosphate + Adenosine <=> Adenine + Ribose 1-phosphate  (cytosol)
   Genes: OCPOBL_14015 or OCPOBL_15865
   KEGG R01561; MetaNetX MNXR103343

2. Deoxyadenosine:orthophosphate ribosyltransferase, EC 2.4.2.1
   Phosphate + Deoxyadenosine <=> Adenine + deoxyribose-1-phosphate  (cytosol)
   Genes: OCPOBL_14015 or OCPOBL_15865
   KEGG R02557; MetaNetX MNXR103344

3. Deoxyguanosine:orthophosphate ribosyltransferase, EC 2.4.2.1
   Phosphate + Deoxyguanosine <=> Guanine + deoxyribose-1-phosphate  (cytosol)
   Genes: OCPOBL_14015 or OCPOBL_15865
   KEGG R01969; MetaNetX MNXR103346

4. guanosine:phosphate alpha-D-ribosyltransferase, EC 2.4.2.1
   Phosphate + Guanosine <=> Ribose 1-phosphate + Guanine  (cytosol)
   Genes: OCPOBL_14015 or OCPOBL_15865
   KEGG R02147; MetaNetX MNXR103345

5. inosine:phosphate alpha-D-ribosyltransferase, EC 2.4.2.1
   Phosphate + Inosine <=> Ribose 1-phosphate + HYXN  (cytosol)
   Genes: OCPOBL_14015 or OCPOBL_15865
   KEGG R01863; MetaNetX MNXR103347

6. Deoxyinosine:orthophosphate ribosyltransferase, EC 2.4.2.1
   Phosphate + Deoxyinosine <=> HYXN + deoxyribose-1-phosphate  (cytosol)
   Genes: OCPOBL_14015 or OCPOBL_15865
   KEGG R02748; MetaNetX MNXR103348

7. deoxyuridine:orthophosphate 2-deoxy-D-ribosyltransferase, EC 2.4.2.1
   Phosphate + Deoxyuridine <=> Uracil + deoxyribose-1-phosphate  (cytosol)
   Genes: OCPOBL_14015 or OCPOBL_15865
   KEGG R02484; MetaNetX MNXR97818

8. purine-nucleoside:phosphate ribosyltransferase, EC 2.4.2.1
   Phosphate + Nebularine <=> Ribose 1-phosphate + Purine  (cytosol)
   Genes: OCPOBL_14015 or OCPOBL_15865
   KEGG R08368; MetaNetX MNXR103350

9. N-Ribosylnicotinamide:orthophosphate ribosyltransferase, EC 2.4.2.1
   Phosphate + N-Ribosylnicotinamide => H+ + Ribose 1-phosphate + Nicotinamide  (cytosol)
   Genes: OCPOBL_14015 or OCPOBL_15865
   KEGG R02294; MetaNetX MNXR103048

10. Nicotinate D-ribonucleoside:orthophosphate ribosyltransferase, EC 2.4.2.1
   Phosphate + Nicotinate D-ribonucleoside => H+ + Ribose 1-phosphate + Niacin  (cytosol)
   Genes: OCPOBL_14015 or OCPOBL_15865
   KEGG R02295; MetaNetX MNXR102011

11. Xanthosine:orthophosphate ribosyltransferase, EC 2.4.2.1
   Phosphate + Xanthosine => Ribose 1-phosphate + XAN  (cytosol)
   Genes: OCPOBL_14015 or OCPOBL_15865
   KEGG R02297; MetaNetX MNXR103349

Genes: OCPOBL_14015, OCPOBL_15865